AGORA2 Myroides odoratimimus CCUG 12700: Vitamin B12 metabolism
Organism: Myroides odoratimimus CCUG 12700
8 reactions and 4 genes.
Reactions are grouped by the subsystem they have in other AGORA2 strains.

1. Cobinamide adenyltransferase (CBIAT), EC 2.5.1.17
   ATP + Cobinamide + proton ⇌ Adenosyl cobinamide + triphosphate(5-)  (cytoplasm)
   MetaNetX MNXR81868

2. Adenosyl cobinamide kinase (ADOCBIK), EC 2.7.1.156
   Adenosyl cobinamide + ATP → Adenosyl cobinamide phosphate + ADP + proton  (cytoplasm)
   MetaNetX MNXR81559

3. Adenosyl cobinamide phosphate guanyltransferase (ACBIPGT), EC 2.7.1.156
   Adenosyl cobinamide phosphate + GTP + proton → Adenosine-GDP-cobinamide + Diphosphate  (cytoplasm)
   MetaNetX MNXR356

4. Adenosylcobalamin 5-phosphate synthase (ADOCBLS), EC 3.1.3.73
   Adenosine-GDP-cobinamide + N1-(alpha-D-ribosyl)-5,6-dimethylbenzimidazole → Adenosylcobalamin + GMP + proton  (cytoplasm)
   Genes: HMPREF9713_RS09300
   MetaNetX MNXR81563

5. Oxygen Independent coproporphyrinogen-III oxidase (CPPPGO2), EC 1.3.99.22
   2 S-Adenosyl-L-methionine + Coproporphyrinogen III → 2 Carbon dioxide + 2 5-Deoxyadenosine + 2 L-methionine + Protoporphyrinogen IX  (cytoplasm)
   Genes: HMPREF9713_RS04345
   MetaNetX MNXR1273

6. alpha-ribazole 5-phosphate phosphatase (RZ5PP), EC 3.1.3.-
   N1-(5-Phospho-alpha-D-ribosyl)-5,6-dimethylbenzimidazole + Water → hydrogenphosphate + N1-(alpha-D-ribosyl)-5,6-dimethylbenzimidazole  (cytoplasm)
   Genes: HMPREF9713_RS09305
   MetaNetX MNXR4671

7. S adenosyl L methionine uroporphyrinogen III C methyltransferase (UPP3MT3)
   S-Adenosyl-L-methionine + Uroporphyrinogen III ⇌ S-Adenosyl-L-homocysteine + proton + Precorrin 1  (cytoplasm)
   Genes: HMPREF9713_RS04740
   MetaNetX MNXR5475

8. S adenosyl L methionine precorrin 1 C methyltransferase (P1CM)
   S-Adenosyl-L-methionine + Precorrin 1 ⇌ S-Adenosyl-L-homocysteine + dihydrosirohydrochlorin  (cytoplasm)
   Genes: HMPREF9713_RS04740
   MetaNetX MNXR6043